blankName (saracardoso/Metabolic_Models): Biopterin metabolism
Organism: Homo sapiens
27 reactions and 12 genes.

1. MAR04160, EC 3.5.4.16
   GTP + H2O => 6-[(1S,2R)-1,2-dihydroxy-3-triphosphooxypropyl]-7,8-dihydropterin + formate + H+  (cytosol)
   Genes: GCH1
   Evidence: PMID 10727395

2. MAR04163, EC 4.2.3.12
   6-[(1S,2R)-1,2-dihydroxy-3-triphosphooxypropyl]-7,8-dihydropterin => 6-pyruvoyltetrahydropterin + triphosphate  (cytosol)
   Genes: PTS
   Evidence: PMID 7493990

3. MAR04165, EC 1.1.1.153
   6-pyruvoyltetrahydropterin + 2 H+ + 2 NADPH <=> 2 NADP+ + tetrahydrobiopterin  (cytosol)
   Genes: SPR

4. MAR04523, EC 1.5.1.34
   dihydrobiopterin + H+ + NADPH <=> NADP+ + tetrahydrobiopterin  (cytosol)
   Genes: QDPR
   Evidence: PMID 7317032

5. L-Tryptophan, Tetrahydrobiopterin:Oxygen Oxidoreductase (5-Hydroxylating) (MAR02119), EC 1.14.16.4
   O2 + tetrahydrobiopterin + tryptophan => 5-hydroxy-L-tryptophan + dihydrobiopterin + H2O  (cytosol)
   Genes: TPH1 or TPH2 Closed in the default model.

6. MAR08740
   5-methyl-THF + dihydrobiopterin => 5,10-methylene-THF + H+ + tetrahydrobiopterin  (cytosol) Closed in the default model.

7. MAR04166, EC 1.1.1.153, 1.1.1.220
   6-pyruvoyltetrahydropterin + H+ + NADPH => 6-lactoyl-5,6,7,8-tetrahydropterin + NADP+  (cytosol)
   Genes: SPR
   Evidence: PMID 1883349, 2511841 Closed in the default model.

8. MAR04167, EC 1.1.1.153
   6-lactoyl-5,6,7,8-tetrahydropterin + H+ + NADPH => NADP+ + tetrahydrobiopterin  (cytosol)
   Genes: SPR
   Evidence: PMID 1883349 Closed in the default model.

9. MAR04816, EC 3.1.3.1
   6-[(1S,2R)-1,2-dihydroxy-3-triphosphooxypropyl]-7,8-dihydropterin + 3 H2O => dihydroneopterin + 2 H+ + 3 Pi  (cytosol)
   Genes: ALPL or ALPP or ALPG or ALPI
   Evidence: PMID 1730777 Closed in the default model.

10. MAR04833, EC 3.5.4.16
   2,5-diaminopyrimidine nucleoside triphosphate + formate + H+ => formamidopyrimidine nucleoside triphosphate + H2O  (cytosol)
   Genes: GCH1
   Evidence: PMID 10727395 Closed in the default model.

11. MAR04162, EC 3.5.4.16
   GTP + H2O => 6-[(1S,2R)-1,2-dihydroxy-3-triphosphooxypropyl]-7,8-dihydropterin + formate + H+  (nucleus)
   Genes: GCH1
   Evidence: PMID 10727395 Closed in the default model.

12. MAR08738, EC 4.2.3.12
   6-[(1S,2R)-1,2-dihydroxy-3-triphosphooxypropyl]-7,8-dihydropterin => 6-pyruvoyltetrahydropterin + triphosphate  (nucleus)
   Genes: PTS Closed in the default model.

13. MAR08739, EC 1.1.1.153
   6-pyruvoyltetrahydropterin + 2 H+ + 2 NADPH => 2 NADP+ + tetrahydrobiopterin  (nucleus)
   Genes: SPR Closed in the default model.

14. MAR04834, EC 3.5.4.16
   2,5-diaminopyrimidine nucleoside triphosphate + formate + H+ => formamidopyrimidine nucleoside triphosphate + H2O  (nucleus)
   Genes: GCH1
   Evidence: PMID 10727395 Closed in the default model.

15. MAR04169, EC 3.5.4.16
   GTP + H2O => formamidopyrimidine nucleoside triphosphate  (cytosol)
   Genes: GCH1
   Evidence: PMID 10727395 Closed in the default model.

16. MAR04170, EC 3.5.4.16
   GTP + H2O => formamidopyrimidine nucleoside triphosphate  (nucleus)
   Genes: GCH1
   Evidence: PMID 10727395 Closed in the default model.

17. MAR04539, EC 4.2.1.96
   4alpha-hydroxytetrahydrobiopterin <=> H2O + O2-4a-cyclic-tetrahydrobiopterin  (cytosol)
   Genes: PCBD2 or PCBD1
   Evidence: PMID 10727395, 8921004, 10727395, 10727395, 10727395

18. MAR04541, EC 4.2.1.96
   O2-4a-cyclic-tetrahydrobiopterin <=> quinonoid dihydrobiopterin  (cytosol)
   Genes: PCBD2 or PCBD1

19. MAR04543, EC 4.2.1.96
   4alpha-hydroxytetrahydrobiopterin <=> H2O + quinonoid dihydrobiopterin  (cytosol)
   Genes: PCBD2 or PCBD1
   Evidence: PMID 1988938, 1355046, 10727395

20. MAR04540, EC 4.2.1.96
   4alpha-hydroxytetrahydrobiopterin <=> H2O + O2-4a-cyclic-tetrahydrobiopterin  (nucleus)
   Genes: PCBD2 or PCBD1
   Evidence: PMID 10727395, 8921004, 10727395, 10727395, 10727395

21. MAR04542, EC 4.2.1.96
   O2-4a-cyclic-tetrahydrobiopterin <=> quinonoid dihydrobiopterin  (nucleus)
   Genes: PCBD2 or PCBD1
   Evidence: PMID 8921004

22. MAR04544, EC 4.2.1.96
   4alpha-hydroxytetrahydrobiopterin <=> H2O + quinonoid dihydrobiopterin  (nucleus)
   Genes: PCBD2 or PCBD1
   Evidence: PMID 1988938, 1355046, 10727395

23. MAR04817, EC 3.5.4.16
   2,5-diamino-6-(5-triphosphoryl-3,4-trihydroxy-2-oxopentyl)-amino-4-oxopyrimidine => 6-[(1S,2R)-1,2-dihydroxy-3-triphosphooxypropyl]-7,8-dihydropterin + H2O  (cytosol)
   Genes: GCH1
   Evidence: PMID 10727395 Closed in the default model.

24. MAR04818, EC 3.5.4.16
   2,5-diamino-6-(5-triphosphoryl-3,4-trihydroxy-2-oxopentyl)-amino-4-oxopyrimidine => 6-[(1S,2R)-1,2-dihydroxy-3-triphosphooxypropyl]-7,8-dihydropterin + H2O  (nucleus)
   Genes: GCH1
   Evidence: PMID 10727395 Closed in the default model.

25. MAR04835, EC 3.5.4.16
   2,5-diamino-6-(5-triphosphoryl-3,4-trihydroxy-2-oxopentyl)-amino-4-oxopyrimidine => 2,5-diaminopyrimidine nucleoside triphosphate  (cytosol)
   Genes: GCH1
   Evidence: PMID 10727395 Closed in the default model.

26. MAR04836, EC 3.5.4.16
   2,5-diamino-6-(5-triphosphoryl-3,4-trihydroxy-2-oxopentyl)-amino-4-oxopyrimidine => 2,5-diaminopyrimidine nucleoside triphosphate  (nucleus)
   Genes: GCH1
   Evidence: PMID 10727395 Closed in the default model.

27. MAR08538, EC 4.2.1.96
   4alpha-hydroxytetrahydrobiopterin => dihydrobiopterin + H2O  (cytosol)
   Genes: PCBD2 or PCBD1

Genes: GCH1, PTS, SPR, QDPR, PCBD2, PCBD1, ALPL, ALPP, ALPG, ALPI, TPH1, TPH2